Drug metabolism in Acinetobacter junii NIPH 182
Subsystem of AGORA2 Acinetobacter junii NIPH 182, a genome-scale metabolic model of Acinetobacter junii NIPH 182, version 2.01. It holds 6 reactions and 1 gene.

1. Chloramphenicol Microbiota nitroreduction (CAP_NR)
   Chloramphenicol + H+ + NADPH ⇌ H2O + NADP+ + Nitrosochloramphenicol  (cytosol)
   Genes: 1217665.3.2179.peg

2. Cytochrome Cbb3 oxidase (Ubiquinol), periplasmatic (CCOuqpp)
   4 H+ [cytosol] + 0.5 O2 [cytosol] + Ubiquinol-8 [cytosol] → H2O [cytosol] + 4 H+ [periplasm] + Ubiquinone-8 [cytosol]

3. Clonazepam Microbiota nitroreduction (CZP_NR)
   Clonazepam + 3 H+ + 3 NADPH ⇌ 7-Aminoclonazepam + 2 H2O + 3 NADP+  (cytosol)
   Genes: 1217665.3.2179.peg

4. H+/K+ Gastric/Non-Gastric P-ATPase And ABC ATPase, periplasmatic (HKtpp), EC 3.6.3.10, 3.6.3.12
   ATP [cytosol] + H2O [cytosol] + potassium [periplasm] → ADP [cytosol] + H+ [periplasm] + potassium [cytosol] + phosphate [cytosol]

5. Nitrazepam Microbiota nitroreduction (NZP_NR)
   3 H+ + 3 NADPH + Nitrazepam, Benzalin, Neozepam ⇌ 7-Amino Nitrozepam + 2 H2O + 3 NADP+  (cytosol)
   Genes: 1217665.3.2179.peg

6. NAD(P) transhydrogenase, periplasmatic (THD2pp), EC 1.6.1.1
   2 H+ [periplasm] + NADH [cytosol] + NADP+ [cytosol] → 2 H+ [cytosol] + NAD+ [cytosol] + NADPH [cytosol]